Path2Models BMID000000142252: Ascorbate and aldarate metabolism
Organism: Stenotrophomonas maltophilia D457
4 reactions and 3 genes.
The model assigns no subsystems; reactions are grouped by the KEGG pathway of their KEGG reaction, so a group may be only a fragment of its pathway. Arrows are two-way because the pipeline did not curate directions.

1. 2,5-dioxopentanoate:NADP+ 5-oxidoreductase (MNXR5727_i), EC 1.2.1.-, 1.2.1.26, 1.2.1.3
   H2O + NADP(+) + 2,5-dioxopentanoate <-> 2 H(+) + 2-oxoglutarate + NADPH  (intracellular)
   Genes: SMD_1919

2. R07671 (MNXR60472_i), EC 2.7.1.69
   ascorbate + Protein N(pi)-phospho-L-histidine <-> Protein histidine + L-ascorbate-6-phosphate  (intracellular)
   Genes: SMD_1029

3. UDP-glucose:NAD+ 6-oxidoreductase (MNXR24865_i), EC 1.1.1.22
   H2O + UDP-D-glucose(2-) + 2 NAD(+) <-> 3 H(+) + 2 NADH(2-) + UDP-alpha-D-glucuronate(3-)  (intracellular)
   Genes: SMD_2759

4. D-Glucuronolactone:NAD+ oxidoreductase (MNXR31570_i), EC 1.2.1.3
   3 H(+) + NADH(2-) + D-glucarate <-> D-glucurono-6,3-lactone + 2 H2O + NAD(+)  (intracellular)
   Genes: SMD_1919